Gut microbiome atlas model msp_0221: Glyoxylate and dicarboxylate metabolism
Organism: Acidaminococcus intestini (metagenomic species pangenome msp_0221)
14 reactions.
The model file names no subsystems; reactions are grouped by the subsystem or pathway that their identifiers have in BiGG, VMH, KEGG or MetaCyc, so a group may be only a fragment of its pathway.

reaction | equation | compartment | EC | gene rule | PMID
rxn00006: hydrogen-peroxide:hydrogen-peroxide oxidoreductase | 2 H2O2 => 2 H2O + O2 | cytosol | 1.11.1.6 | - | -
rxn00328: 4-Hydroxy-2-oxoglutarate glyoxylate-lyase | 4-Hydroxy-2-oxoglutarate => Pyruvate + Glyoxalate | cytosol | 4.1.3.16, 4.1.1.3, 4.1.2.14 | - | -
rxn00324: Glycolate:NADP+ oxidoreductase | NADPH + Glyoxalate + H+ => NADP + Glycolate | cytosol | 1.1.1.79, 1.1.1.26 | - | -
rxn00333: (S)-2-Hydroxy-acid:oxygen 2-oxidoreductase | O2 + Glycolate => H2O2 + Glyoxalate | cytosol | 1.1.3.15 | - | -
rxn00512: Glycolate:NAD+ oxidoreductase | NADH + Glyoxalate + H+ => NAD + Glycolate | cytosol | 1.1.1.26, 1.1.1.29 | - | -
rxn00371: Formate:NAD+ oxidoreductase | NAD + Formate => NADH + CO2 | cytosol | 1.2.1.2 | - | -
rxn00908: glycine synthase | NAD + Glycine + Tetrahydrofolate <=> NADH + CO2 + NH3 + 5-10-Methylenetetrahydrofolate | cytosol | 2.1.2.10 | - | -
rxn00980: 2-Phosphoglycolate phosphohydrolase | H2O + 2-Phosphoglycolate => Phosphate + H+ + Glycolate | cytosol | 3.1.3.18 | - | -
rxn01280: (R)-Glycerate:NAD+ oxidoreductase | NADH + H+ + Tartronate semialdehyde => NAD + Glycerate | cytosol | 1.1.1.60 | - | -
rxn01281: (R)-Glycerate:NADP+ oxidoreductase | NADPH + H+ + Tartronate semialdehyde => NADP + Glycerate | cytosol | 1.1.1.60 | - | -
rxn01453: (R)-3-Hydroxybutanoyl-CoA:NADP+ oxidoreductase | NADPH + H+ + Acetoacetyl-CoA => NADP + (R)-3-Hydroxybutanoyl-CoA | cytosol | 1.1.1.36 | - | -
rxn01847: meso-Tartaric acid:NAD+ oxidoreductase | NADH + H+ + Oxaloglycolate => NAD + meso-Tartrate | cytosol | 1.1.1.93 | - | -
rxn04143: tartrate dehydrogenase | NADH + H+ + Oxaloglycolate => NAD + Tartrate | cytosol | 1.1.1.93 | - | -
rxn00245: (R,R)-Tartrate hydro-lyase | Tartrate => H2O + Oxaloacetate | cytosol | 4.2.1.32, 4.2.1.81 | - | -